One subsystem of Burkholderia.gladioli_20_model (LanCong07/maize), a genome-scale metabolic model of Burkholderia gladioli: 7 reactions and 1 gene.
The model file names no subsystems; reactions are grouped by the subsystem or pathway that their identifiers have in BiGG, VMH, KEGG or MetaCyc, so a group may be only a fragment of its pathway.

1. 2-dehydro-3-deoxy-phosphogluconate aldolase, EC 4.1.2.14, 4.1.2.55
   2-Dehydro-3-deoxy-D-gluconate 6-phosphate => Glyceraldehyde 3-phosphate + Pyruvate  (cytosol)

2. Transaldolase, EC 2.2.1.2
   Glyceraldehyde 3-phosphate + Sedoheptulose 7-phosphate <=> D-Erythrose 4-phosphate + D-Fructose 6-phosphate  (cytosol)

3. Sedoheptulose 1,7-bisphosphate D-glyceraldehyde-3-phosphate-lyase, EC 4.1.2.13
   Sedoheptulose 1,7-bisphosphate <=> Dihydroxyacetone phosphate + D-Erythrose 4-phosphate  (cytosol)
   Genes: bin2_fa_49

4. Transketolase, EC 2.2.1.1
   D-Erythrose 4-phosphate + D-Xylulose 5-phosphate <=> D-Fructose 6-phosphate + Glyceraldehyde 3-phosphate  (cytosol)

5. Transketolase, EC 2.2.1.1
   Alpha-D-Ribose 5-phosphate + D-Xylulose 5-phosphate <=> Glyceraldehyde 3-phosphate + Sedoheptulose 7-phosphate  (cytosol)

6. Ribose-5-phosphate isomerase, EC 5.3.1.6
   Alpha-D-Ribose 5-phosphate <=> D-Ribulose 5-phosphate  (cytosol)

7. Ribulose 5-phosphate 3-epimerase, EC 5.1.3.1
   D-Ribulose 5-phosphate <=> D-Xylulose 5-phosphate  (cytosol)

Subsystem: Pentose phosphate pathway